One subsystem of Path2Models BMID000000140900, a genome-scale metabolic model of Hyphomicrobium denitrificans (strain ATCC 51888 / DSM 1869 / NCIB 11706 / TK 0415): 26 reactions and 35 genes.
The model assigns no subsystems; reactions are grouped by the KEGG pathway of their KEGG reaction, so a group may be only a fragment of its pathway. Arrows are two-way because the pipeline did not curate directions.

1. oxalosuccinate carboxy-lyase (2-oxoglutarate-forming), EC 1.1.1.41, 1.1.1.42, 4.1.1.-
   H(+) + oxalatosuccinate(3-) <-> CO(2) + 2-oxoglutarate  (intracellular)
   Genes: Hden_2121

2. R00621, EC 1.2.4.2
   2 H(+) + 2-oxoglutarate + Thiamine diphosphate <-> CO(2) + 3-Carboxy-1-hydroxypropyl-ThPP  (intracellular)
   Genes: Hden_3227 or Hden_0791 or Hden_0896 or Hden_1300 or Hden_3225 or Hden_3226

3. R03316, EC 1.2.4.2
   [Dihydrolipoyllysine-residue succinyltransferase] S-succinyldihydrolipoyllysine + Thiamine diphosphate <-> 3-Carboxy-1-hydroxypropyl-ThPP + Enzyme N6-(lipoyl)lysine  (intracellular)
   Genes: Hden_3227 or Hden_0791 or Hden_0896 or Hden_1300 or Hden_3225 or Hden_3226

4. R03270, EC 1.2.4.1
   H(+) + [Dihydrolipoyllysine-residue acetyltransferase] S-acetyldihydrolipoyllysine + Thiamine diphosphate <-> 2-Hydroxyethyl-ThPP + Enzyme N6-(lipoyl)lysine  (intracellular)
   Genes: Hden_0784 or Hden_0785 or Hden_0894 or Hden_0786 or Hden_0791 or Hden_0895 or Hden_0896 or Hden_1300 or Hden_3225

5. pyruvate:thiamin diphosphate acetaldehydetransferase (decarboxylating), EC 1.2.4.1, 2.2.1.6, 4.1.1.1
   H(+) + H(+) + pyruvate + Thiamine diphosphate <-> CO(2) + 2-Hydroxyethyl-ThPP  (intracellular)
   Genes: Hden_0784 or Hden_0785 or Hden_0894 or Hden_2077 or Hden_2080 or Hden_0786 or Hden_0791 or Hden_0895 or Hden_0896 or Hden_1300 or Hden_3225 or MetaCyc_GIWL_791_MONOMER

6. ATP:oxaloacetate carboxy-lyase (transphosphorylating;phosphoenolpyruvate-forming), EC 4.1.1.49
   CO(2) + ADP + phosphoenolpyruvate <-> ATP + oxaloacetate  (intracellular)
   Genes: Hden_2298 or Hden_3150 or MetaCyc_GIWL_2329_MONOMER or MetaCyc_GIWL_3191_MONOMER

7. acetyl-CoA:oxaloacetate C-acetyltransferase (thioester-hydrolysing), EC 2.3.3.1, 2.3.3.3, 4.1.3.7
   H2O + acetyl-CoA(4-) + oxaloacetate <-> H(+) + CoA + citrate  (intracellular)
   Genes: Hden_1904 or Hden_3153 or Hden_3242 or MetaCyc_GIWL_1928_MONOMER

8. citrate hydro-lyase (cis-aconitate-forming), EC 4.2.1.3, 4.2.1.4
   H2O + cis-aconitate(3-) <-> citrate  (intracellular)
   Genes: Hden_3253 or MetaCyc_GIWL_3296_MONOMER

9. acetyl-CoA:oxaloacetate C-acetyltransferase [(pro-S)-carboxymethyl-forming, ADP-phosphorylating], EC 2.3.3.8, 4.1.3.6
   CoA + citrate + ATP <-> acetyl-CoA(4-) + oxaloacetate + ADP + phosphate  (intracellular)
   Genes: Hden_1904 or Hden_3153 or Hden_3242

10. acetyl-CoA:enzyme N6-(dihydrolipoyl)lysine S-acetyltransferase, EC 2.3.1.12
   dihydrolipoylprotein + acetyl-CoA(4-) <-> CoA + [Dihydrolipoyllysine-residue acetyltransferase] S-acetyldihydrolipoyllysine  (intracellular)
   Genes: Hden_0786 or Hden_0895 or Hden_0784 or Hden_0785 or Hden_0791 or Hden_0894 or Hden_0896 or Hden_1300 or Hden_3225

11. pyruvate:ferredoxin 2-oxidoreductase (CoA-acetylating), EC 1.2.7.-, 1.2.7.1
   H(+) + CO(2) + reduced ferredoxin + acetyl-CoA(4-) <-> CoA + oxidized ferredoxin + pyruvate  (intracellular)
   Genes: Hden_0784 or Hden_0785 or Hden_0786 or Hden_0791 or Hden_0894 or Hden_0895 or Hden_0896 or Hden_1300 or Hden_3225

12. 2-oxoglutarate:ferredoxin oxidoreductase (decarboxylating), EC 1.2.7.3
   2 H(+) + CO(2) + 2 reduced ferredoxin + succinyl-CoA(5-) <-> CoA + 2 oxidized ferredoxin + 2-oxoglutarate  (intracellular)
   Genes: Hden_0791 or Hden_0896 or Hden_1300 or Hden_3225 or Hden_3226 or Hden_3227

13. Isocitrate:NAD+ oxidoreductase (decarboxylating), EC 1.1.1.286, 1.1.1.41
   NAD(+) + isocitrate(3-) <-> NADH(2-) + CO(2) + 2-oxoglutarate  (intracellular)
   Genes: Hden_2121

14. GTP:oxaloacetate carboxy-lyase (adding GTP;phosphoenolpyruvate-forming), EC 4.1.1.32
   H(+) + oxaloacetate + GTP <-> CO(2) + GDP(2-) + phosphoenolpyruvate  (intracellular)
   Genes: Hden_2298 or Hden_3150 or MetaCyc_GIWL_3191_MONOMER

15. ITP:oxaloacetate carboxy-lyase (adding ITP; phosphoenolpyruvate-forming), EC 4.1.1.32, 4.1.1.49
   H(+) + CO(2) + phosphoenolpyruvate + IDP <-> ITP(3-) + oxaloacetate  (intracellular)
   Genes: Hden_2298 or Hden_3150

16. Succinate:CoA ligase (IDP-forming), EC 6.2.1.4
   H(+) + phosphate + IDP + succinyl-CoA(5-) <-> CoA + succinate(2-) + ITP(3-)  (intracellular)
   Genes: Hden_3228 or Hden_3229

17. Succinate:CoA ligase (ADP-forming), EC 6.2.1.4, 6.2.1.5
   ADP + phosphate + succinyl-CoA(5-) <-> CoA + succinate(2-) + ATP  (intracellular)
   Genes: Hden_3228 or Hden_3229

18. Succinate:CoA ligase (GDP-forming), EC 6.2.1.4
   H(+) + CoA + succinate(2-) + GTP <-> GDP(2-) + phosphate + succinyl-CoA(5-)  (intracellular)
   Genes: Hden_3228 or Hden_3229

19. succinyl-CoA:enzyme N6-(dihydrolipoyl)lysine S-succinyltransferase, EC 2.3.1.61
   dihydrolipoylprotein + succinyl-CoA(5-) <-> CoA + [Dihydrolipoyllysine-residue succinyltransferase] S-succinyldihydrolipoyllysine  (intracellular)
   Genes: Hden_3226 or Hden_0791 or Hden_0896 or Hden_1300 or Hden_3225 or Hden_3227

20. Succinate:ubiquinone oxidoreductase, EC 1.3.5.1
   succinate(2-) + Ubiquinone <-> Ubiquinol + fumarate(2-)  (intracellular)
   Genes: Hden_3236 or Hden_3238 or Hden_3239 or Hden_3240

21. (S)-malate hydro-lyase (fumarate-forming), EC 4.2.1.2
   H2O + fumarate(2-) <-> (S)-malate  (intracellular)
   Genes: Hden_0262 or MetaCyc_GIWL_265_MONOMER

22. (S)-malate:NAD+ oxidoreductase, EC 1.1.1.299, 1.1.1.37, 1.1.1.38
   H(+) + NADH(2-) + oxaloacetate <-> NAD(+) + (S)-malate  (intracellular)
   Genes: Hden_3231

23. enzyme N6-(dihydrolipoyl)lysine:NAD+ oxidoreductase, EC 1.8.1.4
   H(+) + NADH(2-) + Enzyme N6-(lipoyl)lysine <-> dihydrolipoylprotein + NAD(+)  (intracellular)
   Genes: Hden_0791 or Hden_0896 or Hden_1300 or Hden_3225 or Hden_3226 or Hden_3227 or Hden_0784 or Hden_0785 or Hden_0786 or Hden_0894 or Hden_0895

24. Pyruvate:carbon-dioxide ligase (ADP-forming), EC 6.4.1.1
   pyruvate + ATP + bicarbonate <-> H(+) + oxaloacetate + ADP + phosphate  (intracellular)
   Genes: MetaCyc_GIWL_845_MONOMER

25. Isocitrate:NADP+ oxidoreductase, EC 1.1.1.42
   H(+) + oxalatosuccinate(3-) + NADPH <-> NADP(+) + isocitrate(3-)  (intracellular)
   Genes: Hden_2121

26. isocitrate hydro-lyase (cis-aconitate-forming), EC 4.2.1.3
   H2O + cis-aconitate(3-) <-> isocitrate(3-)  (intracellular)
   Genes: Hden_3253

Subsystem: Citrate cycle (TCA cycle)